Lactobacillus salivarius strain gul2 (Tjmoutinho/Lactobacillus): Carbon fixation in photosynthetic organisms
Organism: Ligilactobacillus salivarius
3 reactions and 4 genes.
The model file names no subsystems; reactions are grouped by the subsystem or pathway that their identifiers have in BiGG, VMH, KEGG or MetaCyc, so a group may be only a fragment of its pathway.

1. Sedoheptulose 1,7-bisphosphate D-glyceraldehyde-3-phosphate-lyase, EC 4.1.2.-, 4.1.2.13
   Sedoheptulose 1,7-bisphosphate <-> Glycerone-phosphate + D-Erythrose4-phosphate  (cytosol)
   Genes: 1624__SBML_DOT8SBML_DOT__peg_._1962

2. D-Fructose 6-phosphate:D-glyceraldehyde-3-phosphate glycolaldehyde transferase, EC 2.2.1.1
   D-fructose-6-phosphate + Glyceraldehyde3-phosphate <-> D-Xylulose5-phosphate + D-Erythrose4-phosphate  (cytosol)
   Genes: 1624__SBML_DOT8SBML_DOT__peg_._1546

3. D-fructose-6-phosphate D-erythrose-4-phosphate-lyase (adding phosphate; acetyl-phosphate-forming), EC 4.1.2.22
   Phosphate + D-fructose-6-phosphate -> H2O + Acetylphosphate + D-Erythrose4-phosphate  (cytosol)
   Genes: 1624__SBML_DOT8SBML_DOT__peg_._1202 or 1624__SBML_DOT8SBML_DOT__peg_._976